One subsystem of Path2Models BMID000000141572, a genome-scale metabolic model of Parvularcula bermudensis (strain ATCC BAA-594 / HTCC2503 / KCTC 12087): 2 reactions and 4 genes.
The model assigns no subsystems; reactions are grouped by the KEGG pathway of their KEGG reaction, so a group may be only a fragment of its pathway. Arrows are two-way because the pipeline did not curate directions.

1. (3S)-3-hydroxyacyl-CoA hydro-lyase, EC 4.2.1.17
   H2O + 2,3-didehydroadipoyl-CoA ⇌ 3-hydroxyadipyl-CoA  (intracellular)
   Genes: PB2503_12094 or PB2503_07067

2. (S)-3-hydroxyacyl-CoA:NAD+ oxidoreductase, EC 1.1.1.157, 1.1.1.35
   H(+) + NADH(2-) + 3-oxoadipyl-CoA(5-) ⇌ 3-hydroxyadipyl-CoA + NAD(+)  (intracellular)
   Genes: PB2503_05247 or PB2503_07067 or MetaCyc_GI0G_960_MONOMER

Subsystem: Caprolactam degradation